Path2Models BMID000000141084: Alanine, aspartate and glutamate metabolism
Organism: Stackebrandtia nassauensis (strain DSM 44728 / NRRL B-16338 / NBRC 102104 / LLR-40K-21)
32 reactions and 53 genes.
The model assigns no subsystems; reactions are grouped by the KEGG pathway of their KEGG reaction, so a group may be only a fragment of its pathway. Arrows are two-way because the pipeline did not curate directions.

1. 5-phosphoribosylamine:diphosphate phospho-alpha-D-ribosyltransferase (glutamate-amidating) (MNXR55597_i), EC 2.4.2.14
   H2O + L-glutamine zwitterion + 5-phosphoribosyl diphosphate <=> diphosphate(3-) + 5-phosphonato-D-ribosylaminium(1-) + L-glutamate  (intracellular)
   Genes: Snas_6142 or MetaCyc_GHHC_6190_MONOMER
   KEGG R01072

2. hydrogen-carbonate:L-glutamine amido-ligase (ADP-forming, carbamate-phosphorylating) (MNXR33037_i), EC 6.3.5.5
   H2O + 2 ATP + L-glutamine zwitterion + bicarbonate <=> 2 H(+) + carbamoyl phosphate(2-) + 2 ADP + L-glutamate + phosphate  (intracellular)
   Genes: Snas_3152 or Snas_3153 or MetaCyc_GHHC_127_MONOMER or MetaCyc_GHHC_793_MONOMER or MetaCyc_GHHC_3179_MONOMER or MetaCyc_GHHC_3178_MONOMER
   KEGG R00575

3. carbamoyl-phosphate:L-aspartate carbamoyltransferase (MNXR856_i), EC 2.1.3.2
   H(+) + N-carbamoyl-L-aspartate(2-) + phosphate <=> carbamoyl phosphate(2-) + L-aspartate(1-)  (intracellular)
   Genes: Snas_3150 or MetaCyc_GHHC_3176_MONOMER
   KEGG R01397

4. IMP:L-aspartate ligase (GDP-forming) (MNXR54990_i), EC 6.3.4.4
   H(+) + IMP(2-) + L-aspartate(1-) + GTP <=> 2 H(+) + GDP(2-) + N(6)-(1,2-dicarboxylatoethyl)-AMP(4-) + phosphate  (intracellular)
   Genes: Snas_0367 or MetaCyc_GHHC_375_MONOMER
   KEGG R01135

5. N6-(1,2-dicarboxyethyl)AMP AMP-lyase (fumarate-forming) (MNXR514_i), EC 4.3.2.2
   AMP + fumarate(2-) <=> N(6)-(1,2-dicarboxylatoethyl)-AMP(4-)  (intracellular)
   Genes: Snas_6408 or MetaCyc_GHHC_6461_MONOMER
   KEGG R01083

6. L-aspartate:L-glutamine amido-ligase (AMP-forming) (MNXR33036_i), EC 6.3.5.4
   H2O + ATP + L-glutamine zwitterion + L-aspartate(1-) <=> H(+) + diphosphate(3-) + AMP + L-asparagine zwitterion + L-glutamate  (intracellular)
   Genes: Snas_3049 or Snas_3806 or Snas_3807 or MetaCyc_GHHC_4271_MONOMER or MetaCyc_GHHC_3075_MONOMER
   KEGG R00578

7. L-aspartate:ammonia ligase (AMP-forming) (MNXR844_i), EC 6.3.1.1, 6.3.5.4
   H(+) + diphosphate(3-) + AMP + L-asparagine zwitterion <=> NH4(+) + ATP + L-aspartate(1-)  (intracellular)
   Genes: Snas_3049 or MetaCyc_GHHC_4271_MONOMER or MetaCyc_GHHC_3075_MONOMER
   KEGG R00483

8. L-aspartate 4-carboxy-lyase (L-alanine-forming) (MNXR5617_i), EC 4.1.1.12
   H(+) + L-aspartate(1-) <=> CO(2) + L-alanine zwitterion  (intracellular)
   Genes: Snas_3840
   KEGG R00397

9. L-Alanine:NAD+ oxidoreductase (deaminating) (MNXR621_i), EC 1.4.1.1
   H2O + L-alanine zwitterion + NAD(+) <=> H(+) + NADH(2-) + NH4(+) + pyruvate  (intracellular)
   Genes: Snas_4430 or MetaCyc_GHHC_4459_MONOMER
   KEGG R00396

10. Succinate-semialdehyde:NAD+ oxidoreductase (MNXR4909_i), EC 1.2.1.16, 1.2.1.24
   2 H(+) + NADH(2-) + succinate(2-) <=> 4-oxobutanoate + H2O + NAD(+)  (intracellular)
   Genes: Snas_1915
   KEGG R00713

11. L-glutamate:NAD+ oxidoreductase (transaminating) (MNXR31608_i), EC 1.4.1.14
   H(+) + NADH(2-) + 2-oxoglutarate + L-glutamine zwitterion <=> NAD(+) + 2 L-glutamate  (intracellular)
   Genes: Snas_3806 or Snas_3807 or Snas_1927 or Snas_4950 or Snas_3049 or MetaCyc_GHHC_3833_MONOMER
   KEGG R00093

12. L-Aspartate:2-oxoglutarate aminotransferase (MNXR32641_i), EC 2.6.1.1
   oxaloacetate + L-glutamate <=> 2-oxoglutarate + L-aspartate(1-)  (intracellular)
   Genes: Snas_4950
   KEGG R00355

13. L-Glutamate:NADP+ oxidoreductase (transaminating) (MNXR31609_i), EC 1.4.1.13
   H(+) + 2-oxoglutarate + L-glutamine zwitterion + NADPH <=> NADP(+) + 2 L-glutamate  (intracellular)
   Genes: Snas_3806 or Snas_3807 or Snas_1927 or Snas_4950 or Snas_3049 or MetaCyc_GHHC_3833_MONOMER or MetaCyc_GHHC_2817_MONOMER
   KEGG R00114

14. L-glutamate:NAD+ oxidoreductase (deaminating) (MNXR32818_i), EC 1.4.1.2, 1.4.1.3, 1.4.1.4
   H2O + NAD(+) + L-glutamate <=> H(+) + NADH(2-) + NH4(+) + 2-oxoglutarate  (intracellular)
   Genes: Snas_1927 or Snas_3806 or Snas_3807 or Snas_4950 or MetaCyc_GHHC_1946_MONOMER
   KEGG R00243

15. 4-aminobutanoate:2-oxoglutarate aminotransferase (MNXR30569_i), EC 2.6.1.19
   4-oxobutanoate + L-glutamate <=> 4-aminobutanoate + 2-oxoglutarate  (intracellular)
   Genes: Snas_1916 or Snas_4970
   KEGG R01648

16. 4-aminobutyrate transaminase (pyruvate dependent) (MNXR22781_i), EC 2.6.1.-, 2.6.1.96
   4-oxobutanoate + L-alanine zwitterion <=> 4-aminobutanoate + pyruvate  (intracellular)
   Genes: Snas_1916 or Snas_4970
   KEGG R10178

17. L-Alanine:2-oxoglutarate aminotransferase (MNXR32635_i), EC 2.6.1.2
   pyruvate + L-glutamate <=> 2-oxoglutarate + L-alanine zwitterion  (intracellular)
   Genes: Snas_4430 or Snas_4950
   KEGG R00258

18. L-Glutamate:NADP+ oxidoreductase (deaminating) (MNXR33333_i), EC 1.4.1.13, 1.4.1.2, 1.4.1.3, 1.4.1.4
   H2O + NADP(+) + L-glutamate <=> H(+) + NH4(+) + 2-oxoglutarate + NADPH  (intracellular)
   Genes: Snas_1927 or Snas_3806 or Snas_3807 or Snas_4950 or MetaCyc_GHHC_3833_MONOMER or MetaCyc_GHHC_2817_MONOMER
   KEGG R00248

19. L-Aspartic acid:oxygen oxidoreductase (deaminating) (MNXR863_i), EC 1.4.3.15, 1.4.3.16, 1.4.3.2
   H2O + dioxygen + L-aspartate(1-) <=> NH4(+) + hydrogen peroxide + oxaloacetate  (intracellular)
   Genes: Snas_0087
   KEGG R00357

20. L-Glutamate:ammonia ligase (ADP-forming) (MNXR32767_i), EC 6.3.1.2
   H(+) + L-glutamine zwitterion + ADP + phosphate <=> NH4(+) + ATP + L-glutamate  (intracellular)
   Genes: Snas_4822 or Snas_4896 or Snas_3965 or MetaCyc_GHHC_4856_MONOMER or MetaCyc_GHHC_4930_MONOMER
   KEGG R00253

21. L-Glutamine amidohydrolase (MNXR32746_i), EC 1.4.1.13, 1.4.7.1, 3.5.1.2, 3.5.1.38, 4.3.3.6, 6.3.5.4, 6.3.5.5
   H2O + L-glutamine zwitterion <=> NH4(+) + L-glutamate  (intracellular)
   Genes: Snas_3965 or Snas_4822 or Snas_4896 or MetaCyc_GHHC_127_MONOMER or MetaCyc_GHHC_793_MONOMER or MetaCyc_GHHC_3179_MONOMER or MetaCyc_GHHC_3833_MONOMER or MetaCyc_GHHC_4271_MONOMER or MetaCyc_GHHC_2817_MONOMER or MetaCyc_GHHC_3075_MONOMER or MetaCyc_GHHC_3178_MONOMER or MetaCyc_GHHC_3834_MONOMER or MetaCyc_GHHC_3993_MONOMER
   KEGG R00256

22. (S)-1-pyrroline-5-carboxylate:NAD+ oxidoreductase (MNXR32068_i), EC 1.5.1.-, 1.5.1.12
   2 H2O + (S)-1-pyrroline-5-carboxylate + NAD(+) <=> H(+) + NADH(2-) + L-glutamate  (intracellular)
   Genes: Snas_1861
   KEGG R00707

23. (S)-1-pyrroline-5-carboxylate:NADP+ oxidoreductase (MNXR32829_i), EC 1.5.1.12
   2 H2O + (S)-1-pyrroline-5-carboxylate + NADP(+) <=> H(+) + NADPH + L-glutamate  (intracellular)
   Genes: Snas_1861 or MetaCyc_GHHC_1879_MONOMER
   KEGG R00708

24. L-glutamine:D-fructose-6-phosphate isomerase (deaminating) (MNXR37162_i), EC 2.6.1.16
   L-glutamine zwitterion + beta-D-fructofuranose 6-phosphate(2-) <=> 2-ammonio-2-deoxy-D-glucopyranose 6-phosphate(1-) + L-glutamate  (intracellular)
   Genes: Snas_1013 or Snas_5182 or Snas_0479 or Snas_2614 or MetaCyc_GHHC_1025_MONOMER or MetaCyc_GHHC_5217_MONOMER
   KEGG R00768

25. L-Asparagine amidohydrolase (MNXR842_i), EC 3.5.1.1, 3.5.1.38, 3.5.5.4
   NH4(+) + L-aspartate(1-) <=> L-asparagine zwitterion + H2O  (intracellular)
   Genes: Snas_3049 or MetaCyc_GHHC_6174_MONOMER
   KEGG R00485

26. Carbon-dioxide:ammonia ligase (ADP-forming,carbamate-phosphorylating) (MNXR6370_i), EC 6.3.4.16
   3 H(+) + carbamoyl phosphate(2-) + 2 ADP + phosphate <=> CO(2) + NH4(+) + H2O + 2 ATP  (intracellular)
   Genes: MetaCyc_GHHC_3179_MONOMER
   KEGG R00149

27. D-Aspartate:oxygen oxidoreductase (deaminating) (MNXR1438_i), EC 1.4.3.1, 1.4.3.15
   H2O + dioxygen + D-aspartate(1-) <=> NH4(+) + hydrogen peroxide + oxaloacetate  (intracellular)
   Genes: MetaCyc_GHHC_1181_MONOMER
   KEGG R00359

28. L-alanine:oxaloacetate aminotransferase (MNXR14595_i), EC 2.6.1.12
   pyruvate + L-aspartate(1-) <=> L-alanine zwitterion + oxaloacetate  (intracellular)
   Genes: Snas_4430
   KEGG R00400

29. L-Alanine:glyoxylate aminotransferase (MNXR574_i), EC 2.6.1.44
   pyruvate + glycine <=> L-alanine zwitterion + glyoxylate  (intracellular)
   Genes: Snas_4430
   KEGG R00369

30. Succinate-semialdehyde:NADP+ oxidoreductase (MNXR4910_i), EC 1.2.1.16, 1.2.1.79
   2 H(+) + succinate(2-) + NADPH <=> 4-oxobutanoate + H2O + NADP(+)  (intracellular)
   Genes: Snas_1915
   KEGG R00714

31. L-Citrulline:L-aspartate ligase (AMP-forming) (MNXR783_i), EC 6.3.4.5
   H(+) + diphosphate(3-) + AMP + (N(omega)-L-arginino)succinate(1-) <=> L-citrulline zwitterion + ATP + L-aspartate(1-)  (intracellular)
   Genes: Snas_3068 or MetaCyc_GHHC_3094_MONOMER
   KEGG R01954

32. 2-(Nomega-L-arginino)succinate arginine-lyase (fumarate-forming) (MNXR782_i), EC 4.3.2.1
   L-argininium(1+) + fumarate(2-) <=> (N(omega)-L-arginino)succinate(1-)  (intracellular)
   Genes: Snas_2437 or Snas_3069 or MetaCyc_GHHC_3095_MONOMER
   KEGG R01086